Murein Recycling in Shigella flexneri 2a str. 2457T
Subsystem of Shigella flexneri 2a str. 2457T (cnapy-org/metabolic-pathway-maps), a genome-scale metabolic model of Shigella flexneri 2a str. 2457T. It holds 38 reactions and 29 genes.

1. D-alanine-D-alanine dipeptidase, EC 3.4.13.22
   D-Alanyl-D-alanine + H2O -> 2 D-Alanine  (cytosol)
   Genes: ddpX

2. Murein D,D-endopeptidase (murein3px4p) (periplasm)
   H2O + Two disacharide linked murein units, tripeptide crosslinked tetrapeptide (A2pm->D-ala) (middle of chain) -> Two linked disacharide tetrapeptide and tripeptide murein units (uncrosslinked, middle of chain)  (periplasm)
   Genes: mepA or dacB or pbpG

3. Murein lytic transglycosylase (murein4p3p) (periplasm)
   Two linked disacharide tetrapeptide and tripeptide murein units (uncrosslinked, middle of chain) -> N-Acetyl-D-glucosamine(anhydrous)N-Acetylmuramyl-tripeptide + N-Acetyl-D-glucosamine(anhydrous)N-Acetylmuramyl-tetrapeptide  (periplasm)
   Genes: mltA or mltC or mltE or yfhD or slt or mltB

4. N-Acetyl-D-glucosamine(anhydrous)N-Acetylmuramyl-tripeptide amidase (periplasm)
   N-Acetyl-D-glucosamine(anhydrous)N-Acetylmuramyl-tripeptide + H2O -> L-alanine-D-glutamate-meso-2,6-diaminoheptanedioate + N-Acetyl-D-glucosamine(anhydrous)N-Acetylmuramic acid  (periplasm)
   Genes: S3025 or amiA or amiB

5. Tripeptide (LalaDgluMdap) transport via ABC system (periplasm)
   L-alanine-D-glutamate-meso-2,6-diaminoheptanedioate [periplasm] + ATP [cytosol] + H2O [cytosol] -> L-alanine-D-glutamate-meso-2,6-diaminoheptanedioate [cytosol] + ADP [cytosol] + H+ [cytosol] + Phosphate [cytosol]
   Genes: oppD and oppB and S1424 and oppC and oppF

6. L-alanyl-gamma-D-glutamyl-meso-diaminopimelate hydrolase
   L-alanine-D-glutamate-meso-2,6-diaminoheptanedioate + H2O -> Meso-2,6-Diaminoheptanedioate + L-alanine-D-glutamate  (cytosol)
   Genes: ycjI

7. L-alanyl-gamma-glutamate epimerase, EC 5.1.1.20
   L-alanine-D-glutamate <-> L-alanine-L-glutamate  (cytosol)
   Genes: ycjG

8. L-alanyl-gamma-L-glutamate peptidase, EC 3.4.13.18
   L-alanine-L-glutamate + H2O -> L-Alanine + L-Glutamate  (cytosol)
   Genes: pepD

9. UDP-N-acetylmuramate:L-alanyl-gamma-D-glutamyl-meso-diaminopimelate ligase
   L-alanine-D-glutamate-meso-2,6-diaminoheptanedioate + ATP + UDP-N-acetylmuramate -> ADP + H+ + Phosphate + UDP-N-acetylmuramoyl-L-alanyl-D-gamma-glutamyl-meso-2,6-diaminopimelate  (cytosol)
   Genes: yjfG

10. GlcNAc-anhMurNAc transport in via proton symport (periplasm)
   N-Acetyl-D-glucosamine(anhydrous)N-Acetylmuramic acid [periplasm] + H+ [periplasm] -> N-Acetyl-D-glucosamine(anhydrous)N-Acetylmuramic acid [cytosol] + H+ [cytosol]
   Genes: ampG

11. N-Acetyl-D-glucosamine(anhydrous)N-Acetylmuramyl beta -1,4-N-acetylglucosaminidase
   N-Acetyl-D-glucosamine(anhydrous)N-Acetylmuramic acid + H2O -> N-Acetyl-D-glucosamine + 1,6-anhydrous-N-Acetylmuramate  (cytosol)
   Genes: ycfO

12. N-acetylglucosamine kinase, EC 2.7.1.59
   N-Acetyl-D-glucosamine + ATP -> N-Acetyl-D-glucosamine 6-phosphate + ADP + H+  (cytosol)
   Genes: ycfX

13. 1,6-anhydrous-N-Acetylmuramate kinase
   1,6-anhydrous-N-Acetylmuramate + ATP + H2O -> N-acetylmuramate 6-phosphate + ADP + H+  (cytosol)
   Genes: S1799

14. GlcNAc-anhMurNAc tripeptide transport in via proton symport (periplasm)
   N-Acetyl-D-glucosamine(anhydrous)N-Acetylmuramyl-tripeptide [periplasm] + H+ [periplasm] -> N-Acetyl-D-glucosamine(anhydrous)N-Acetylmuramyl-tripeptide [cytosol] + H+ [cytosol]
   Genes: ampG

15. N-Acetyl-D-glucosamine(anhydrous)N-Acetylmuramyl-tripeptide amidase
   N-Acetyl-D-glucosamine(anhydrous)N-Acetylmuramyl-tripeptide + H2O -> L-alanine-D-glutamate-meso-2,6-diaminoheptanedioate + N-Acetyl-D-glucosamine(anhydrous)N-Acetylmuramic acid  (cytosol)
   Genes: ampD

16. N-Acetyl-D-glucosamine(anhydrous)N-Acetylmuramyl-tripeptide beta -1,4-N-acetylglucosaminidase
   N-Acetyl-D-glucosamine(anhydrous)N-Acetylmuramyl-tripeptide + H2O -> N-Acetyl-D-glucosamine + 1,6-anhydrous-N-Acetylmuramyl-tripeptide  (cytosol)
   Genes: ycfO

17. Anhydrous-N-Acetylmuramyl-tripeptide amidase
   1,6-anhydrous-N-Acetylmuramyl-tripeptide + H2O -> L-alanine-D-glutamate-meso-2,6-diaminoheptanedioate + 1,6-anhydrous-N-Acetylmuramate  (cytosol)
   Genes: ampD

18. N-Acetyl-D-glucosamine(anhydrous)N-Acetylmuramyl-tetrapeptide amidase (periplasm)
   N-Acetyl-D-glucosamine(anhydrous)N-Acetylmuramyl-tetrapeptide + H2O -> L-alanine-D-glutamate-meso-2,6-diaminoheptanedioate-D-alanine + N-Acetyl-D-glucosamine(anhydrous)N-Acetylmuramic acid  (periplasm)
   Genes: S3025 or amiA or amiB

19. Tetrapeptide L,D-carboxypeptidase (periplasm)
   L-alanine-D-glutamate-meso-2,6-diaminoheptanedioate-D-alanine + H2O -> L-alanine-D-glutamate-meso-2,6-diaminoheptanedioate + D-Alanine  (periplasm)

20. Tetrapeptide (LalaDgluMdapDala) transport via ABC system (periplasm)
   L-alanine-D-glutamate-meso-2,6-diaminoheptanedioate-D-alanine [periplasm] + ATP [cytosol] + H2O [cytosol] -> L-alanine-D-glutamate-meso-2,6-diaminoheptanedioate-D-alanine [cytosol] + ADP [cytosol] + H+ [cytosol] + Phosphate [cytosol]
   Genes: oppD and oppB and oppA and oppC and oppF

21. Tetrapeptide L,D-carboxypeptidase
   L-alanine-D-glutamate-meso-2,6-diaminoheptanedioate-D-alanine + H2O -> L-alanine-D-glutamate-meso-2,6-diaminoheptanedioate + D-Alanine  (cytosol)
   Genes: S1271

22. UDP-N-acetylmuramate:L-alanyl-gamma-D-glutamyl-meso-diaminopimelate-D-alanine ligase
   L-alanine-D-glutamate-meso-2,6-diaminoheptanedioate-D-alanine + ATP + UDP-N-acetylmuramate -> ADP + H+ + Phosphate + UDP-N-acetylmuramoyl-L-alanyl-D-gamma-glutamyl-meso-2,6-diaminopimelate-D-alanine  (cytosol)
   Genes: yjfG

23. UDP-N-acetylmuramoyl-L-alanyl-D-gamma-glutamyl-meso-2,6-diaminopimelate-D-alanine L,D-carboxypeptidase
   H2O + UDP-N-acetylmuramoyl-L-alanyl-D-gamma-glutamyl-meso-2,6-diaminopimelate-D-alanine -> D-Alanine + UDP-N-acetylmuramoyl-L-alanyl-D-gamma-glutamyl-meso-2,6-diaminopimelate  (cytosol)
   Genes: S1271

24. N-Acetyl-D-glucosamine(anhydrous)N-Acetylmuramyl-tetrapeptide L,D-carboxypeptidase (periplasmic)
   N-Acetyl-D-glucosamine(anhydrous)N-Acetylmuramyl-tetrapeptide + H2O -> D-Alanine + N-Acetyl-D-glucosamine(anhydrous)N-Acetylmuramyl-tripeptide  (periplasm)

25. GlcNAc-anhMurNAc tetrapeptide transport in via proton symport (periplasm)
   N-Acetyl-D-glucosamine(anhydrous)N-Acetylmuramyl-tetrapeptide [periplasm] + H+ [periplasm] -> N-Acetyl-D-glucosamine(anhydrous)N-Acetylmuramyl-tetrapeptide [cytosol] + H+ [cytosol]
   Genes: ampG

26. N-Acetyl-D-glucosamine(anhydrous)N-Acetylmuramyl-tetrapeptide amidase
   N-Acetyl-D-glucosamine(anhydrous)N-Acetylmuramyl-tetrapeptide + H2O -> L-alanine-D-glutamate-meso-2,6-diaminoheptanedioate-D-alanine + N-Acetyl-D-glucosamine(anhydrous)N-Acetylmuramic acid  (cytosol)
   Genes: ampD

27. N-Acetyl-D-glucosamine(anhydrous)N-Acetylmuramyl-tetrapeptide L,D-carboxypeptidase
   N-Acetyl-D-glucosamine(anhydrous)N-Acetylmuramyl-tetrapeptide + H2O -> D-Alanine + N-Acetyl-D-glucosamine(anhydrous)N-Acetylmuramyl-tripeptide  (cytosol)
   Genes: S1271

28. N-Acetyl-D-glucosamine(anhydrous)N-Acetylmuramyl-tetrapeptide beta -1,4-N-acetylglucosaminidase
   N-Acetyl-D-glucosamine(anhydrous)N-Acetylmuramyl-tetrapeptide + H2O -> N-Acetyl-D-glucosamine + 1,6-anhydrous-N-Acetylmuramyl-tetrapeptide  (cytosol)
   Genes: ycfO

29. Anhydrous-N-Acetylmuramyl-tetrapeptide amidase
   1,6-anhydrous-N-Acetylmuramyl-tetrapeptide + H2O -> L-alanine-D-glutamate-meso-2,6-diaminoheptanedioate-D-alanine + 1,6-anhydrous-N-Acetylmuramate  (cytosol)
   Genes: ampD

30. Anhydrous-N-Acetylmuramyl-tetrapeptide L,D-carboxypeptidase
   1,6-anhydrous-N-Acetylmuramyl-tetrapeptide + H2O -> D-Alanine + 1,6-anhydrous-N-Acetylmuramyl-tripeptide  (cytosol)
   Genes: S1271

31. Murein D,D-endopeptidase (murein5px4p) (periplasm)
   H2O + Two disacharide linked murein units, pentapeptide crosslinked tetrapeptide (A2pm->D-ala) (middle of chain) -> Two linked disacharide pentapeptide and tetrapeptide murein units (uncrosslinked, middle of chain)  (periplasm)
   Genes: mepA or dacB or pbpG

32. Murein D,D-endopeptidase (murein4px4px4p) (periplasm)
   H2O + Three disacharide linked murein units (tetrapeptide crosslinked tetrapeptide (A2pm->D-ala) & tetrapeptide corsslinked tetrapeptide (A2pm->D-ala)) (middle of chain) -> Three disacharide linked murein units (tetrapeptide crosslinked tetrapeptide (A2pm->D-ala), one uncrosslinked tetrapaptide) (middle of chain)  (periplasm)
   Genes: mepA or dacB or pbpG

33. Murein lytic transglycosylase (murein4px4p4p) (periplasm)
   Three disacharide linked murein units (tetrapeptide crosslinked tetrapeptide (A2pm->D-ala), one uncrosslinked tetrapaptide) (middle of chain) -> N-Acetyl-D-glucosamine(anhydrous)N-Acetylmuramyl-tetrapeptide + Two disacharide linked murein units, tetrapeptide corsslinked tetrapeptide (A2pm->D-ala) (middle of chain)  (periplasm)
   Genes: slt or mltC or mltB or mltE or yfhD or mltA

34. Murein D,D-endopeptidase (murein4px4p) (periplasm)
   H2O + Two disacharide linked murein units, tetrapeptide corsslinked tetrapeptide (A2pm->D-ala) (middle of chain) -> Two linked disacharide tetrapeptide murein units (uncrosslinked, middle of chain)  (periplasm)
   Genes: mepA or dacB or pbpG

35. Murein lytic transglycosylase (murein4p4p) (periplasm)
   Two linked disacharide tetrapeptide murein units (uncrosslinked, middle of chain) -> 2 N-Acetyl-D-glucosamine(anhydrous)N-Acetylmuramyl-tetrapeptide  (periplasm)
   Genes: mltB or slt or yfhD or mltC or mltA or mltE

36. Murein L,D-endopeptidase (murein3px3p) (periplasm)
   H2O + Two disacharide linked murein units, tripeptide crosslinked tripeptide (A2pm->A2pm) (middle of chain) -> Two linked disacharide tripeptide murein units (uncrosslinked, middle of chain)  (periplasm)

37. Murein lytic transglycosylase (murein3p3p) (periplasm)
   Two linked disacharide tripeptide murein units (uncrosslinked, middle of chain) -> 2 N-Acetyl-D-glucosamine(anhydrous)N-Acetylmuramyl-tripeptide  (periplasm)
   Genes: mltA or yfhD or mltE or mltC or slt or mltB

38. Murein L,D-endopeptidase (murein5px3p) (periplasm)
   H2O + Two disacharide linked murein units, pentapeptide corsslinked tripeptide (A2pm->A2pm) (middle of chain) -> Two linked disacharide pentapeptide and tripeptide murein units (uncrosslinked, middle of chain)  (periplasm)

Genes: oppD, oppB, S1424, oppC, oppF, S1271, oppA, ycfX, ampD, S3025, amiA, amiB, ycfO, ampG, ddpX, ycjG, S1799, ycjI, pepD, mepA, dacB, pbpG, mltB, slt, yfhD, mltC, mltA, mltE, yjfG